Cardiolipin Biosynthesis CL(i-13:0/i-12:0/18:2(9Z,11Z)/a-21:0) (SMP0056889, PW057810)

Organism: Homo sapiens
Category: Disease

Reactions and transport
1. NADH + Dihydroxyacetone phosphate + Hydrogen Ion => NAD + Glycerol 3-phosphate; catalyst: Glycerol-3-phosphate dehydrogenase [NAD(+)], cytoplasmic (GPD1)
2. Isotridecanoyl-CoA + Glycerol 3-phosphate => Coenzyme A + LPA(i-13:0/0:0); catalyst: Glycerol-3-phosphate acyltransferase 1, mitochondrial (GPAM)
3. LPA(i-13:0/0:0) + Isododecanoyl-CoA => Coenzyme A + PA(i-13:0/i-12:0); catalyst: 1-acyl-sn-glycerol-3-phosphate acyltransferase epsilon (AGPAT5)
4. Cytidine triphosphate + PA(i-13:0/i-12:0) => CDP-DG(i-13:0/i-12:0) + Pyrophosphate; catalyst: Phosphatidate cytidylyltransferase 2 (CDS2); EC 2.7.7.41
5. CDP-DG(i-13:0/i-12:0) + Glycerol 3-phosphate => Cytidine monophosphate + PGP(i-13:0/i-12:0); catalyst: CDP-diacylglycerol--glycerol-3-phosphate 3-phosphatidyltransferase, mitochondrial (PGS1); EC 2.7.8.5
6. Water + PGP(i-13:0/i-12:0) => PG(i-13:0/i-12:0) + Phosphate; catalyst: Phosphatidylglycerophosphatase and protein-tyrosine phosphatase 1 (PTPMT1)
7. PG(i-13:0/i-12:0) + CDP-DG(18:2(9Z,11Z)/a-21:0) => Cytidine monophosphate + CL(i-13:0/i-12:0/18:2(9Z,11Z)/a-21:0); catalyst: Cardiolipin synthase (CRLS1)

Linked pathways
Glycolysis via Dihydroxyacetone phosphate

Proteins
Phosphatidate cytidylyltransferase 2 (CDS2, O95674); Cardiolipin synthase (CRLS1, Q9UJA2); CDP-diacylglycerol--glycerol-3-phosphate 3-phosphatidyltransferase, mitochondrial (PGS1, Q32NB8); Glycerol-3-phosphate acyltransferase 1, mitochondrial (GPAM, Q9HCL2); Glycerol-3-phosphate dehydrogenase [NAD(+)], cytoplasmic (GPD1, P21695); Phosphatidylglycerophosphatase and protein-tyrosine phosphatase 1 (PTPMT1, Q8WUK0); 1-acyl-sn-glycerol-3-phosphate acyltransferase epsilon (AGPAT5, Q9NUQ2)

Metabolites
CDP-DG(18:2(9Z,11Z)/a-21:0); CDP-DG(i-13:0/i-12:0); CL(i-13:0/i-12:0/18:2(9Z,11Z)/a-21:0); Coenzyme A; Cytidine monophosphate; Cytidine triphosphate; Dihydroxyacetone phosphate; Glycerol 3-phosphate; Hydrogen Ion; Isododecanoyl-CoA; Isotridecanoyl-CoA; LPA(i-13:0/0:0); NAD; NADH; PA(i-13:0/i-12:0); PG(i-13:0/i-12:0); PGP(i-13:0/i-12:0); Phosphate; Pyrophosphate; Water

Summary
Cardiolipin (CL) is an important component of the inner mitochondrial membrane where it constitutes about 20% of the total lipid composition. It is essential for the optimal function of numerous enzymes that are involved in mitochondrial energy metabolism. (Wikipedia) Cardiolipin biosynthesis occurs mainly in the mitochondria, but there also exists an alternative synthesis route for CDP-diacylglycerol that takes place in the endoplasmic reticulum. This second route may supplement this pathway. All membrane-localized enzymes are coloured dark green in the image. First, dihydroxyacetone phosphate (or glycerone phosphate) from glycolysis is used by the cytosolic enzyme glycerol-3-phosphate dehydrogenase [NAD(+)] to synthesize sn-glycerol 3-phosphate. Second, the mitochondrial outer membrane enzyme glycerol-3-phosphate acyltransferase esterifies an acyl-group to the sn-1 position of sn-glycerol 3-phosphate to form 1-acyl-sn-glycerol 3-phosphate (lysophosphatidic acid or LPA). Third, the enzyme 1-acyl-sn-glycerol-3-phosphate acyltransferase converts LPA into phosphatidic acid (PA or 1,2-diacyl-sn-glycerol 3-phosphate) by esterifying an acyl-group to the sn-2 position of the glycerol backbone. PA is then transferred to the inner mitochondrial membrane to continue cardiolipin synthesis. Fourth, magnesium-dependent phosphatidate cytidylyltransferase catalyzes the conversion of PA into CDP-diacylglycerol. Fifth, CDP-diacylglycerol--glycerol-3-phosphate 3-phosphatidyltransferase synthesizes phosphatidylglycerophosphate (PGP). Sixth, phosphatidylglycerophosphatase and protein-tyrosine phosphatase dephosphorylates PGP to form phosphatidylglycerol (PG). Last, cardiolipin synthase catalyzes the synthesis of cardiolipin by transferring a phosphatidyl group from a second CDP-diacylglycerol to PG. It requires a divalent metal cation cofactor. Newly synthesized cardiolipins undergo remodeling, a process carried out by the enzyme tafazzin. A mutated tafazzin gene disrupts this post-synthetic remodeling and causes Barth syndrome (BTHS), an X-linked human disease (PMID: 16973164). BTHS patients seem to lack acyl specificity and consequently, many potential cardiolipin species can exist (PMID: 16226238).

References
PMID 16678169, PMID 21173190, PMID 22409430, PMID 18238778, PMID 16460752, PMID 24549054, PMID 7772607, PMID 14702039, PMID 17974005